One carbon pool by folate in an organism or community that the file does not name
Subsystem of Aphid Buchnera Hamiltonella multi-compartment model (na423/Aphid_symbiosis), a genome-scale metabolic model of an organism or community that the file does not name. It holds 14 reactions and 13 genes.

- 5,10-Methylenetetrahydrofolate + NADP+ <-> 5,10-Methenyltetrahydrofolate + NADPH in the buchnera. APBCBUC_MTHFD (EC 1.5.1.5), encoded by BU486.
- H2O + 5,10-Methenyltetrahydrofolate <-> 10-Formyltetrahydrofolate + H+ in the buchnera. APBCBUC_MTHFC (EC 3.5.4.9), encoded by BU486.
- 2 H+ + 5,10-Methylenetetrahydrofolate + NADH -> 5-Methyltetrahydrofolate + NAD+ in the buchnera. APBCBUC_MTHFR2 (EC 1.5.1.20), encoded by BU046.
- 7,8-Dihydrofolate + NADP+ -> Folate + H+ + NADPH in the aphid. APBCAPI_FOLR2 (EC 1.5.1.3), encoded by ACYPI002804.
- Folate + 2 H+ + 2 NADPH -> 2 NADP+ + 5,6,7,8-Tetrahydrofolate in the aphid. APBCAPI_THFOR2 (EC 1.5.1.3), encoded by ACYPI002804.
- Glycine + NAD+ + 5,6,7,8-Tetrahydrofolate <-> CO2 + 5,10-Methylenetetrahydrofolate + NADH + Ammonium in the aphid. APBCAPI_GLYCL (EC 2.1.2.10), encoded by ACYPI005060 and ACYPI003581 and ACYPI009177 and ACYPI009705 and ACYPI002795.
- 5,10-Methylenetetrahydrofolate + NADP+ <-> 5,10-Methenyltetrahydrofolate + NADPH in the aphid. APBCAPI_MTHFD (EC 1.5.1.5), encoded by ACYPI007845.
- H2O + 5,10-Methenyltetrahydrofolate <-> 10-Formyltetrahydrofolate + H+ in the aphid. APBCAPI_MTHFC (EC 3.5.4.9), encoded by ACYPI007845.
- 10-Formyltetrahydrofolate + H2O + NADP+ -> CO2 + H+ + NADPH + 5,6,7,8-Tetrahydrofolate in the aphid. APBCAPI_FTHFO (EC 1.5.1.6), encoded by ACYPI005534.
- ATP + Formate + 5,6,7,8-Tetrahydrofolate -> 10-Formyltetrahydrofolate + ADP + Phosphate in the aphid. APBCAPI_FTHFL (EC 6.3.4.3), encoded by ACYPI007845.
- 5,10-Methylenetetrahydrofolate + NADP+ <-> 5,10-Methenyltetrahydrofolate + NADPH in the hamiltonella. HAMIHAM_MTHFD (EC 3.5.4.9, 1.5.1.5), encoded by PROKKA_01154.
- H2O + 5,10-Methenyltetrahydrofolate <-> 10-Formyltetrahydrofolate + H+ in the hamiltonella. HAMIHAM_MTHFC (EC 6.3.4.3, 3.5.4.9, 1.5.1.5), encoded by PROKKA_01154.
- 10-Formyltetrahydrofolate + H2O -> Formate + H+ + 5,6,7,8-Tetrahydrofolate in the hamiltonella. HAMIHAM_FTHFD (EC 3.5.1.10), encoded by PROKKA_00274.
- 5-Formyltetrahydrofolate + ATP -> ADP + 5,10-Methenyltetrahydrofolate + Phosphate in the hamiltonella. HAMIHAM_FTHFCL (EC 6.3.3.2), encoded by PROKKA_00287.

Genes: BU486, BU046, ACYPI005060, ACYPI003581, ACYPI009177, ACYPI009705, ACYPI002795, ACYPI007845, ACYPI002804, ACYPI005534, PROKKA_01154, PROKKA_00287, PROKKA_00274